bin23.fa_assembly.RAST.mdl (vicru93/Community-scale-metabolic-modelling-in-AD): D-Glutamine and D-glutamate metabolism
Organism: an organism or community that the file does not name
3 reactions and 10 genes.
The model file names no subsystems; reactions are grouped by the subsystem or pathway that their identifiers have in BiGG, VMH, KEGG or MetaCyc, so a group may be only a fragment of its pathway.

1. UDP-N-acetylmuramate:L-alanine ligase (ADP-forming) (rxn02286_c0), EC 6.3.2.8
   ATP + L-Alanine + UDP-MurNAc -> ADP + Phosphate + H+ + UDP-N-acetylmuramoyl-L-alanine  (cytosol)
   Genes: bin23.fa_assembly.RAST.CDS.2873 and bin23.fa_assembly.RAST.CDS.332 and bin23.fa_assembly.RAST.CDS.2873_mRNA and bin23.fa_assembly.RAST.CDS.1635_mRNA and bin23.fa_assembly.RAST.CDS.1635 and bin23.fa_assembly.RAST.CDS.332_mRNA

2. UDP-N-acetylmuramoyl-L-alanine:D-glutamate ligase(ADP-forming) (rxn02008_c0), EC 6.3.2.9
   ATP + D-Glutamate + UDP-N-acetylmuramoyl-L-alanine -> ADP + Phosphate + H+ + UDP-N-acetylmuramoyl-L-alanyl-D-glutamate  (cytosol)
   Genes: bin23.fa_assembly.RAST.CDS.2141 and bin23.fa_assembly.RAST.CDS.2141_mRNA

3. glutamate racemase (rxn00193_c0), EC 5.1.1.3
   L-Glutamate <-> D-Glutamate  (cytosol)
   Genes: bin23.fa_assembly.RAST.CDS.2859 and bin23.fa_assembly.RAST.CDS.2859_mRNA